Lactobacillus plantarum strain RI-191 (Tjmoutinho/Lactobacillus): Purine metabolism
Organism: Lactiplantibacillus plantarum
46 reactions and 40 genes.
The model file names no subsystems; reactions are grouped by the subsystem or pathway that their identifiers have in BiGG, VMH, KEGG or MetaCyc, so a group may be only a fragment of its pathway.

reaction | equation | compartment | EC | gene rule | PMID
ATP phosphohydrolase (protein-secreting) | H2O + ATP -> ADP + Phosphate + H+ | cytosol | 3.6.1.15, 3.6.1.3, 3.6.1.5 | 1590_._621_._peg_._2603 or (1590_._621_._peg_._2494 or 1590_._621_._peg_._3171) | -
ATP:adenylylsulfate 3'-phosphotransferase | ATP + APS <-> ADP + 3-phosphoadenylylsulfate + H+ | cytosol | 2.7.1.25 | 1590_._621_._peg_._777 | -
guanosine-3',5'-bis(diphosphate) 3'-diphosphohydrolase | H2O + Guanosine 3',5'-bis(diphosphate) -> PPi + GDP | cytosol | 3.1.7.2 | 1590_._621_._peg_._513 | -
ATP:AMP phosphotransferase | ATP + AMP + H+ <-> 2 ADP | cytosol | 2.7.4.3 | 1590_._621_._peg_._825 | -
2'-Deoxyguanosine 5'-triphosphate:oxydized-thioredoxin 2'-oxidoreductase | GTP + trdrd -> H2O + dGTP + trdox | cytosol | 1.17.4.2 | 1590_._621_._peg_._3064 | -
ATP:dGDP phosphotransferase | ATP + dGDP <-> ADP + dGTP | cytosol | 2.7.4.6 | 1590_._621_._peg_._1281 | -
ATP:deoxyguanosine 5'-phosphotransferase | ATP + Deoxyguanosine <-> ADP + H+ + dGMP | cytosol | 2.7.1.113 | ((1590_._621_._peg_._742 or 1590_._621_._peg_._859) and (1590_._621_._peg_._742 or 1590_._621_._peg_._859)) or (1590_._621_._peg_._742 or 1590_._621_._peg_._859) | -
ATP:(d)GMP phosphotransferase | ATP + H+ + dGMP <-> ADP + dGDP | cytosol | 2.7.4.12, 2.7.4.8 | 1590_._621_._peg_._948 or 1590_._621_._peg_._948 | -
Adenosine ribohydrolase | H2O + Adenosine <-> D-Ribose + Adenine | cytosol | 3.2.2.1, 3.2.2.7, 3.2.2.8 | 1590_._621_._peg_._1787 | -
Xanthosine ribohydrolase | H2O + Xanthosine <-> D-Ribose + XAN | cytosol | 3.2.2.1, 3.2.2.8 | 1590_._621_._peg_._1787 | -
Inosine ribohydrolase | H2O + Inosine <-> D-Ribose + HYXN | cytosol | 3.2.2.1, 3.2.2.2, 3.2.2.8 | 1590_._621_._peg_._1787 | -
Guanosine ribohydrolase | H2O + Guanosine <-> D-Ribose + Guanine | cytosol | 3.2.2.1, 3.2.2.8 | 1590_._621_._peg_._1787 | -
GMP:diphosphate 5-phospho-alpha-D-ribosyltransferase | PRPP + Guanine -> PPi + H+ + GMP | cytosol | 2.4.2.22, 2.4.2.7, 2.4.2.8 | 1590_._621_._peg_._2904 | -
inosine-5'-phosphate:NADP+ oxidoreductase (aminating) | NADPH + 2 H+ + GMP -> NADP + NH3 + IMP | cytosol | 1.6.6.8, 1.7.1.7 | 1590_._621_._peg_._888 | -
IMP:L-aspartate ligase (GDP-forming) | GTP + L-Aspartate + IMP -> Phosphate + GDP + 2 H+ + Adenylosuccinate | cytosol | 6.3.4.4 | 1590_._621_._peg_._887 | -
N6-(1,2-dicarboxyethyl)AMP AMP-lyase (fumarate-forming) | Adenylosuccinate <-> AMP + Fumarate | cytosol | 4.3.2.2 | 1590_._621_._peg_._886 or 1590_._621_._peg_._886 | -
1-(5'-Phosphoribosyl)-5-amino-4-(N-succinocarboxamide)-imidazole AMP-lyase | SAICAR <-> H+ + Fumarate + AICAR | cytosol | 4.3.2.2 | 1590_._621_._peg_._886 or 1590_._621_._peg_._886 | -
10-Formyltetrahydrofolate:5'-phosphoribosyl-5-amino-4-imidazolecarboxamide formyltransferase | 10-Formyltetrahydrofolate + AICAR <-> Tetrahydrofolate + FAICAR | cytosol | 2.1.2.3 | 1590_._621_._peg_._1609 and 1590_._621_._peg_._1609 | -
10-Formyltetrahydrofolate:5'-phosphoribosylglycinamide formyltransferase | 10-Formyltetrahydrofolate + GAR <-> H+ + Tetrahydrofolate + N-Formyl-GAR | cytosol | 2.1.2.2 | 1590_._621_._peg_._1608 or 1590_._621_._peg_._1608 | -
5'-Phosphoribosylformylglycinamide:L-glutamine amido-ligase (ADP-forming) | H2O + ATP + L-Glutamine + N-Formyl-GAR -> ADP + Phosphate + L-Glutamate + H+ + 5'-Phosphoribosylformylglycinamidine | cytosol | 6.3.5.3 | 1590_._621_._peg_._1603 and 1590_._621_._peg_._1604 and 1590_._621_._peg_._1605 | -
2-(Formamido)-N1-(5-phosphoribosyl)acetamidine cyclo-ligase (ADP-forming) | ATP + 5'-Phosphoribosylformylglycinamidine <-> ADP + Phosphate + H+ + AIR | cytosol | 6.3.3.1 | 1590_._621_._peg_._1607 or 1590_._621_._peg_._1607 | -
IMP 1,2-hydrolase (decyclizing) | H2O + IMP <-> FAICAR | cytosol | 2.1.2.3, 3.5.4.10 | 1590_._621_._peg_._1609 and 1590_._621_._peg_._1609 | -
IMP:NAD+ oxidoreductase | H2O + NAD + IMP <-> NADH + H+ + XMP | cytosol | 1.1.1.205 | 1590_._621_._peg_._2401 | -
ATP:GMP phosphotransferase | ATP + H+ + GMP <-> ADP + GDP | cytosol | 2.7.4.8 | 1590_._621_._peg_._948 or 1590_._621_._peg_._948 | -
IMP:diphosphate phospho-D-ribosyltransferase | PRPP + HYXN -> PPi + H+ + IMP | cytosol | 2.4.2.8 | 1590_._621_._peg_._2904 | -
XMP:pyrophosphate phosphoribosyltransferase | PRPP + XAN -> PPi + H+ + XMP | cytosol | 2.4.2.22, 2.4.2.8 | 1590_._621_._peg_._2904 or 1590_._621_._peg_._2609 | -
Adenine aminohydrolase | H2O + H+ + Adenine -> NH3 + HYXN | cytosol | 3.5.4.2 | 1590_._621_._peg_._2566 | -
AMP:diphosphate phospho-D-ribosyltransferase | PRPP + Adenine -> PPi + AMP + H+ | cytosol | 2.4.2.7, 2.4.2.8 | 1590_._621_._peg_._643 or 1590_._621_._peg_._704 | -
5-phosphoribosylamine:diphosphate phospho-alpha-D-ribosyltransferase (glutamate-amidating) | H2O + L-Glutamine + PRPP -> PPi + L-Glutamate + H+ + 5-Phosphoribosylamine | cytosol | 2.4.2.14 | 1590_._621_._peg_._1606 or 1590_._621_._peg_._2739 | -
5-Phospho-D-ribosylamine:glycine ligase (ADP-forming) | ATP + Glycine + 5-Phosphoribosylamine -> ADP + Phosphate + H+ + GAR | cytosol | 6.3.4.13 | 1590_._621_._peg_._1610 | -
ATP:GDP phosphotransferase | ATP + GDP <-> ADP + GTP | cytosol | 2.7.4.6 | 1590_._621_._peg_._1281 | -
1-(5-Phosphoribosyl)-5-amino-4-carboxyimidazole:L-aspartate ligase (ADP-forming) | ATP + L-Aspartate + 5'-Phosphoribosyl-4-carboxy-5-aminoimidazole -> ADP + Phosphate + H+ + SAICAR | cytosol | 6.3.2.6 | 1590_._621_._peg_._1602 or 1590_._621_._peg_._1607 | -
ATP:IDP phosphotransferase | ATP + IDP <-> ADP + ITP | cytosol | 2.7.4.6 | 1590_._621_._peg_._1281 | -
ADPribose ribophosphohydrolase | H2O + ADPribose -> AMP + 2 H+ + ribose-5-phosphate | cytosol | 3.6.1.-, 3.6.1.13, 3.6.1.21 | 1590_._621_._peg_._1172 | -
ATP:deoxyadenosine 5'-phosphotransferase | ATP + Deoxyadenosine <-> ADP + H+ + dAMP | cytosol | 2.7.1.76 | (1590_._621_._peg_._742 or 1590_._621_._peg_._859) and (1590_._621_._peg_._742 or 1590_._621_._peg_._859) | -
ATP:dAMP phosphotransferase | ATP + H+ + dAMP <-> ADP + dADP | cytosol | 2.7.4.11, 2.7.4.3 | 1590_._621_._peg_._825 | -
ATP:dADP phosphotransferase | ATP + dADP <-> ADP + dATP | cytosol | 2.7.4.6 | 1590_._621_._peg_._1281 | -
2'-Deoxyadenosine 5'-diphosphate:oxidized-thioredoxin 2'-oxidoreductase | ADP + trdrd -> H2O + dADP + trdox | cytosol | 1.17.4.1 | 1590_._621_._peg_._1723 and 1590_._621_._peg_._2041 and 1590_._621_._peg_._2042 | -
ATP:GTP 3'-diphosphotransferase | ATP + GTP <-> AMP + 2 H+ + Guanosine 5'-triphosphate,3'-diphosphate | cytosol | 2.7.6.5 | 1590_._621_._peg_._513 or (1590_._621_._peg_._1238 or 1590_._621_._peg_._184) | -
2',3'-Cyclic AMP 3'-nucleotidohydrolase | H2O + 2',3'-Cyclic AMP -> H+ + 3'-AMP | cytosol | 3.1.4.16 | 1590_._621_._peg_._1629 | -
2',3'-Cyclic GMP 3'-nucleotidohydrolase | H2O + 2',3'-Cyclic GMP -> H+ + Gp | cytosol | 3.1.4.16 | 1590_._621_._peg_._1629 | -
ATP:adenosine 5'-phosphotransferase | ATP + Adenosine <-> ADP + AMP + H+ | cytosol | 2.7.1.20, 2.7.1.74 | 1590_._621_._peg_._1039 | -
2'-Deoxyguanosine 5'-diphosphate:oxidized-thioredoxin 2'-oxidoreductase | GDP + trdrd -> H2O + dGDP + trdox | cytosol | 1.17.4.1 | 1590_._621_._peg_._1723 and 1590_._621_._peg_._2041 and 1590_._621_._peg_._2042 | -
5-Hydroxyisourate amidohydrolase | H2O + 5-Hydroxyisourate -> H+ + 5-Hydroxy-2-oxo-4-ureido-2,5-dihydro-1H-imidazole-5-carboxylate | cytosol | 3.5.2.17 | 1590_._621_._peg_._1698 | -
rxn04457 | 5-Hydroxy-2-oxo-4-ureido-2,5-dihydro-1H-imidazole-5-carboxylate -> CO2 + (R)-Allantoin | cytosol | - | - | -
2'-Deoxyadenosine 5'-triphosphate:oxydized-thioredoxin 2'-oxidoreductase | ATP + trdrd -> H2O + dATP + trdox | cytosol | 1.17.4.2 | 1590_._621_._peg_._3064 | -